Cardiolipin Biosynthesis CL(a-13:0/i-18:0/i-24:0/i-16:0) (SMP0047505, PW048411)

Organism: Homo sapiens
Category: Disease

Description
Cardiolipin (CL) is an important component of the inner mitochondrial membrane where it constitutes about 20% of the total lipid composition. It is essential for the optimal function of numerous enzymes that are involved in mitochondrial energy metabolism. (Wikipedia) Cardiolipin biosynthesis occurs mainly in the mitochondria, but there also exists an alternative synthesis route for CDP-diacylglycerol that takes place in the endoplasmic reticulum. This second route may supplement this pathway. All membrane-localized enzymes are coloured dark green in the image. First, dihydroxyacetone phosphate (or glycerone phosphate) from glycolysis is used by the cytosolic enzyme glycerol-3-phosphate dehydrogenase [NAD(+)] to synthesize sn-glycerol 3-phosphate. Second, the mitochondrial outer membrane enzyme glycerol-3-phosphate acyltransferase esterifies an acyl-group to the sn-1 position of sn-glycerol 3-phosphate to form 1-acyl-sn-glycerol 3-phosphate (lysophosphatidic acid or LPA). Third, the enzyme 1-acyl-sn-glycerol-3-phosphate acyltransferase converts LPA into phosphatidic acid (PA or 1,2-diacyl-sn-glycerol 3-phosphate) by esterifying an acyl-group to the sn-2 position of the glycerol backbone. PA is then transferred to the inner mitochondrial membrane to continue cardiolipin synthesis. Fourth, magnesium-dependent phosphatidate cytidylyltransferase catalyzes the conversion of PA into CDP-diacylglycerol. Fifth, CDP-diacylglycerol--glycerol-3-phosphate 3-phosphatidyltransferase synthesizes phosphatidylglycerophosphate (PGP). Sixth, phosphatidylglycerophosphatase and protein-tyrosine phosphatase dephosphorylates PGP to form phosphatidylglycerol (PG). Last, cardiolipin synthase catalyzes the synthesis of cardiolipin by transferring a phosphatidyl group from a second CDP-diacylglycerol to PG. It requires a divalent metal cation cofactor. Newly synthesized cardiolipins undergo remodeling, a process carried out by the enzyme tafazzin. A mutated tafazzin gene disrupts this post-synthetic remodeling and causes Barth syndrome (BTHS), an X-linked human disease (PMID: 16973164). BTHS patients seem to lack acyl specificity and consequently, many potential cardiolipin species can exist (PMID: 16226238).

Reactions and transport
1. NADH + Dihydroxyacetone phosphate + Hydrogen Ion => NAD + Glycerol 3-phosphate; catalysed by Glycerol-3-phosphate dehydrogenase [NAD(+)], cytoplasmic (GPD1)
2. Anteisotridecanoyl-CoA + Glycerol 3-phosphate => Coenzyme A + LPA(a-13:0/0:0); catalysed by Glycerol-3-phosphate acyltransferase 1, mitochondrial (GPAM)
3. Isooctadecanoyl-CoA + LPA(a-13:0/0:0) => Coenzyme A + PA(a-13:0/i-18:0); catalysed by 1-acyl-sn-glycerol-3-phosphate acyltransferase epsilon (AGPAT5)
4. Cytidine triphosphate + PA(a-13:0/i-18:0) => CDP-DG(a-13:0/i-18:0) + Pyrophosphate; catalysed by Phosphatidate cytidylyltransferase 2 (CDS2); EC 2.7.7.41
5. CDP-DG(a-13:0/i-18:0) + Glycerol 3-phosphate => Cytidine monophosphate + PGP(a-13:0/i-18:0); catalysed by CDP-diacylglycerol--glycerol-3-phosphate 3-phosphatidyltransferase, mitochondrial (PGS1); EC 2.7.8.5
6. Water + PGP(a-13:0/i-18:0) => PG(a-13:0/i-18:0) + Phosphate; catalysed by Phosphatidylglycerophosphatase and protein-tyrosine phosphatase 1 (PTPMT1)
7. PG(a-13:0/i-18:0) + CDP-DG(i-24:0/i-16:0) => CL(a-13:0/i-18:0/i-24:0/i-16:0) + Cytidine monophosphate; catalysed by Cardiolipin synthase (CRLS1)

Linked pathways
Glycolysis via Dihydroxyacetone phosphate

Proteins
Phosphatidate cytidylyltransferase 2 (CDS2, O95674); Cardiolipin synthase (CRLS1, Q9UJA2); CDP-diacylglycerol--glycerol-3-phosphate 3-phosphatidyltransferase, mitochondrial (PGS1, Q32NB8); Glycerol-3-phosphate acyltransferase 1, mitochondrial (GPAM, Q9HCL2); Glycerol-3-phosphate dehydrogenase [NAD(+)], cytoplasmic (GPD1, P21695); Phosphatidylglycerophosphatase and protein-tyrosine phosphatase 1 (PTPMT1, Q8WUK0); 1-acyl-sn-glycerol-3-phosphate acyltransferase epsilon (AGPAT5, Q9NUQ2)

Metabolites
Anteisotridecanoyl-CoA; CDP-DG(a-13:0/i-18:0); CDP-DG(i-24:0/i-16:0); CL(a-13:0/i-18:0/i-24:0/i-16:0); Coenzyme A; Cytidine monophosphate; Cytidine triphosphate; Dihydroxyacetone phosphate; Glycerol 3-phosphate; Hydrogen Ion; Isooctadecanoyl-CoA; LPA(a-13:0/0:0); NAD; NADH; PA(a-13:0/i-18:0); PG(a-13:0/i-18:0); PGP(a-13:0/i-18:0); Phosphate; Pyrophosphate; Water

References
PMID 16678169, PMID 21173190, PMID 22409430, PMID 18238778, PMID 16460752, PMID 24549054, PMID 7772607, PMID 14702039, PMID 17974005